AGORA2 Lactobacillus iners LEAF 3008A a: Aminosugar metabolism
Organism: Lactobacillus iners LEAF 3008A a
12 reactions and 13 genes.
Reactions are grouped by the subsystem they have in other AGORA2 strains.

- N-acetyl-D-mannosamine 6-phosphate(2-) + H2O + Phosphoenolpyruvate -> N-Acetylneuraminate 9-phosphate + phosphate in the cytoplasm. N-Acetylneuraminate 9-Phosphate Pyruvate-Lyase (Pyruvate-Phosphorylating) (EC 2.5.1.57), encoded by WP_006732768.1.
- N-acetyl-D-glucosamine 6-phosphate(2-) + H2O -> Acetate + D-Glucosamine 6-phosphate in the cytoplasm. N-Acetylglucosamine-6-Phosphate Deacetylase (EC 3.5.1.25), encoded by HMPREF9219_RS02800 or WP_006736489.1.
- D-Glucosamine 6-phosphate + H2O -> D-Fructose 6-phosphate + Ammonium in the cytoplasm. Glucosamine-6-Phosphate Deaminase (EC 3.5.99.6), encoded by HMPREF9219_RS03275 or nagB.
- D-Fructose 6-phosphate + L-glutamine -> D-Glucosamine 6-phosphate + L-glutamate in the cytoplasm. Glutamine-Fructose-6-Phosphate Transaminase (EC 2.6.1.16), encoded by 879304.3.681.peg.
- UDP-glucosamine <-> UDP-galactosamine in the cytoplasm. UDPglucosamine 4-epimerase, encoded by HMPREF9219_RS03380.
- N-Acetyl-D-glucosamine 1-phosphate + H+ + UTP -> Diphosphate + UDP-N-acetyl-alpha-D-glucosamine(2-) in the cytoplasm. UDP-N-Acetylglucosamine Diphosphorylase (EC 2.7.7.23), encoded by 879304.3.500_5_4.peg.
- UDP-N-acetyl-alpha-D-glucosamine(2-) <-> UDP-N-acetyl-D-mannosamine in the cytoplasm. UDP-N-acetylglucosamine 2-epimerase (EC 5.1.3.14), encoded by WP_006735714.1 or HMPREF9219_RS05210.
- UDP-N-acetyl-D-mannosamine + Undecaprenyl diphospho N-acetyl-glucosamine <-> N-Acetyl-beta-D-mannosaminyl-1,4-N-acetyl-D- glucosaminyldiphosphoundecaprenol + H+ + UDP in the cytoplasm. beta-1,4-N-acetylmannosaminyltransferase (EC 2.4.1.187), encoded by HMPREF9219_RS00600.
- H2O + UDP-N-acetyl-alpha-D-glucosamine(2-) <-> N-acetyl-D-mannosamine + H+ + UDP in the cytoplasm. UDP-N-acetyl-D-glucosamine 2-epimerase (Hydrolysis) (EC 3.2.1.183, 5.1.3.14, 5.1.3.7), encoded by HMPREF9219_RS05210 or WP_006735714.1.
- N-acetyl-D-mannosamine + H2O + Phosphoenolpyruvate -> N-acetylneuraminate + phosphate in the cytoplasm. N-acetylneuraminate synthase (EC 2.5.1.56, 4.1.3.19), encoded by WP_006732768.1.
- UDP-N-acetyl-alpha-D-glucosamine(2-) <-> UDP-N-acetyl-D-galactosamine(2-) in the cytoplasm. UDP-N-Acetylglucosamine 4-Epimerase (EC 5.1.3.7), encoded by HMPREF9219_RS03380.
- Phosphoenolpyruvate + UDP-N-acetyl-alpha-D-glucosamine(2-) <-> phosphate + UDP-N-acetyl-3-O-(1-carboxyvinyl)-D-glucosamine in the cytoplasm. UDP-N-acetylglucosamine 1-carboxyvinyltransferase (EC 2.5.1.7), encoded by HMPREF9219_RS02080 or WP_006729759.1.

Genes: WP_006732768.1, HMPREF9219_RS02800, WP_006736489.1, HMPREF9219_RS03380, HMPREF9219_RS03275, nagB, 879304.3.681.peg, HMPREF9219_RS00600, WP_006735714.1, HMPREF9219_RS05210, HMPREF9219_RS02080, WP_006729759.1, 879304.3.500_5_4.peg